One subsystem of AGORA2 Escherichia coli BCE008 MS 13, a genome-scale metabolic model of Escherichia coli BCE008 MS 13, version 2.01: 8 reactions and 20 genes.

reaction | equation | compartment | EC | gene rule | PMID
N-acetylglutamate synthase | Acetyl-CoA + L-glutamate -> N-acetyl-L-glutamate(2-) + CoA + H+ | cytosol | 2.3.1.1 | 1116471.3.3556_1.peg | -
Acetylornithine deacetylase, reversible | N(2)-acetyl-L-ornithine + H2O <-> Acetate + Ornithine | cytosol | 3.5.1.14, 3.5.1.16 | 1116471.3.1518.peg or 1116471.3.2157_10.peg or 1116471.3.3384_14.peg or 1116471.3.4143.peg | -
Glycine Amidinotransferase, Cytosolic | L-arginine + Glycine <-> guanidinoacetic acid + Ornithine | cytosol | 2.1.4.1 | ECBCE008MS13_RS10260 or ECBCE008MS13_RS01685 or ECBCE008MS13_RS22630 or WP_001410759.1 or WP_000130189.1 or ECBCE008MS13_RS19055 | -
ornithine carbamoyltransferase | Carbamoyl phosphate + Ornithine <-> L-citrulline + H+ + phosphate | cytosol | 2.1.3.3 | 1116471.3.5189_21.peg | -
Ornithine Decarboxylase | H+ + Ornithine -> CO2 + Putrescine | cytosol | 4.1.1.17 | (ECBCE008MS13_RS19815 or WP_001326492.1 or ECBCE008MS13_RS06815) or (ECBCE008MS13_RS07420 or WP_001411004.1) | -
Spermidine Synthase | S-Adenosylmethioninamine + Putrescine -> 5-Methylthioadenosine + H+ + Spermidine | cytosol | 2.5.1.16 | WP_000818415.1 or ECBCE008MS13_RS22105 | -
N-acetyl-g-glutamyl-phosphate reductase | 2-acetamido-5-oxopentanoate + NADP+ + phosphate <-> N-acetyl-L-gamma-glutamyl phosphate(3-) + H+ + NADPH | cytosol | 1.2.1.38 | 1116471.3.4877.peg | -
L-Glutamate 5-Semialdehyde Dehydratase (Spontaneous) | L-Glutamate 5-semialdehyde -> 1-Pyrroline-5-carboxylate + H2O + H+ | cytosol | - | - | -

Subsystem: Urea cycle